Starch and sucrose metabolism in Ruminococcus sp. 5_1_39BFAA
Subsystem of MegaModel for ASV00044;seqs=695095;samples=947 from 1 members (ModelSEED/MicrobiomeNotebooks), a genome-scale metabolic model of Ruminococcus sp. 5_1_39BFAA. It holds 7 reactions and 10 genes.
The model file names no subsystems; reactions are grouped by the subsystem or pathway that their identifiers have in BiGG, VMH, KEGG or MetaCyc, so a group may be only a fragment of its pathway.

1. 1,4-beta-D-Glucan glucohydrolase (BGLA), EC 3.2.1.21
   cellobiose + Water -> 2 D-glucose  (cytosol)
   Genes: 457412.4.peg.1461 or 457412.4.peg.1677 or 457412.4.peg.2227 or 457412.4.peg.3400 or 457412.4.peg.614

2. beta-glucosidase (methyl-alpha-D-glucoside) (MADGBG), EC 3.2.1.21
   alpha-Methyl-D-glucoside + Water <-> methanol + D-glucose  (cytosol)
   Genes: 457412.4.peg.1461 or 457412.4.peg.1677 or 457412.4.peg.2227 or 457412.4.peg.3400 or 457412.4.peg.614

3. beta-glucosidase (MBDGBG), EC 3.2.1.21
   beta-Methylglucoside + Water <-> D-glucose + methanol  (cytosol)
   Genes: 457412.4.peg.1461 or 457412.4.peg.1677 or 457412.4.peg.2227 or 457412.4.peg.3400 or 457412.4.peg.614

4. Maltodextrin glucosidase (dextrin) (DEXTRINASE), EC 3.2.1.20
   Dextrin + 5 Water -> 6 D-glucose  (cytosol)
   Genes: 457412.4.peg.1716

5. Glycogen phosphorylase (GLCP3), EC 2.4.1.1
   Glycogen + proton + hydrogenphosphate <-> glycogen(n-1) + D-Glucose 1-phosphate  (cytosol)
   Genes: 457412.4.peg.2673 or 457412.4.peg.3106

6. Isomaltose 6-alpha-D-glucanohydrolase (ISOMALT), EC 3.2.1.10
   Isomaltose, Brachiose + Water -> 2 D-glucose  (cytosol)
   Genes: 457412.4.peg.1716

7. Alpha-Glucosidase (MALT), EC 3.2.1.20
   Water + Maltose -> 2 D-glucose  (cytosol)
   Genes: 457412.4.peg.1356 or 457412.4.peg.1716 or 457412.4.peg.1836